A KEGG organism pathway
Organism: Haemophilus influenzae 723 (Prokaryotes > Bacteria > other Gammaproteobacteria > Haemophilus)
The steps and any description are KEGG's general ones. This genome's genes are matched to them by orthology.

Reactions:
Palmitoyl-CoA => Hexadecanoic acid. Palmitoyl-CoA + H2O <=> CoA + Hexadecanoic acid (R01274, EC 3.1.2.20, 3.1.2.-). Catalysed by acyl-CoA thioesterase II: tesB (NTHI723_01639); acyl-CoA thioesterase: NTHI723_00781.

Name of this pathway: Biosynthesis of unsaturated fatty acids - Haemophilus influenzae 723
KEGG pathway hix01040
Class: Metabolism > Lipid metabolism
